AUG25_reduced_model_CF_ZeLa_P4_Bio147 (LewisLabUCSD/iCHO3K): INTRACELLULAR DEMAND
Organism: an organism or community that the file does not name
2 reactions.

Boundary reactions, cytosol, leaves the system: 4,6-dihydroxyquinoline.

Boundary reactions, Golgi apparatus, leaves the system: IgG.